Fatty acid metabolism - Methylobacterium nodulans
KEGG pathway mno01212
Organism: Methylobacterium nodulans (Prokaryotes > Bacteria > Alphaproteobacteria > Methylobacterium)
Genes are placed on KEGG's reference pathway by orthology. The organism may not use every step.
Class: Pathway map

Fatty acid biosynthesis, elongation (module M00083, complete in this genome):
1. Acetyl-[acyl-carrier protein] + Malonyl-[acyl-carrier protein] => Acetoacetyl-[acp]. Acetyl-[acyl-carrier protein] + Malonyl-[acyl-carrier protein] <=> Acetoacetyl-[acp] + CO2 + Acyl-carrier protein (R04355, EC 2.3.1.179, 2.3.1.41). Catalysed by 3-oxoacyl-[acyl-carrier-protein] synthase I: Mnod_0383; 3-oxoacyl-[acyl-carrier-protein] synthase II: Mnod_1865, Mnod_1866, Mnod_2784, Mnod_8536.
2. Acetoacetyl-[acp] => (3R)-3-Hydroxybutanoyl-[acyl-carrier protein]. (3R)-3-Hydroxybutanoyl-[acyl-carrier protein] + NADP+ <=> Acetoacetyl-[acp] + NADPH + H+ (R04533, EC 1.1.1.100). Catalysed by 3-oxoacyl-[acyl-carrier protein] reductase: Mnod_1050, Mnod_1864, Mnod_2786, Mnod_3752, Mnod_6725, Mnod_7299, Mnod_8559.
3. (3R)-3-Hydroxybutanoyl-[acyl-carrier protein] => But-2-enoyl-[acyl-carrier protein]. (3R)-3-Hydroxybutanoyl-[acyl-carrier protein] <=> But-2-enoyl-[acyl-carrier protein] + H2O (R04428, EC 4.2.1.59). Catalysed by 3-hydroxyacyl-[acyl-carrier protein] dehydratase / trans-2-decenoyl-[acyl-carrier protein] isomerase: Mnod_0382; 3-hydroxyacyl-[acyl-carrier-protein] dehydratase: Mnod_1529, Mnod_1867.
4. But-2-enoyl-[acyl-carrier protein] => Butyryl-[acp]. Butyryl-[acp] + NAD+ <=> But-2-enoyl-[acyl-carrier protein] + NADH + H+ (R04429, EC 1.3.1.9). Catalysed by enoyl-[acyl-carrier protein] reductase I: Mnod_0384, Mnod_0682, Mnod_6912. Alternatively: Butyryl-[acp] + NADP+ <=> But-2-enoyl-[acyl-carrier protein] + NADPH + H+ (R04430, EC 1.3.1.10). Catalysed by enoyl-[acyl-carrier protein] reductase I: Mnod_0384, Mnod_0682, Mnod_6912.
5. Butyryl-[acp] + Malonyl-[acyl-carrier protein] => 3-Oxohexanoyl-[acp]. Butyryl-[acp] + Malonyl-[acyl-carrier protein] <=> 3-Oxohexanoyl-[acp] + CO2 + Acyl-carrier protein (R04952, EC 2.3.1.179, 2.3.1.41). Catalysed by 3-oxoacyl-[acyl-carrier-protein] synthase I: Mnod_0383; 3-oxoacyl-[acyl-carrier-protein] synthase II: Mnod_1865, Mnod_1866, Mnod_2784, Mnod_8536.
6. 3-Oxohexanoyl-[acp] => (3R)-3-Hydroxyhexanoyl-[acyl-carrier protein]. (3R)-3-Hydroxyhexanoyl-[acyl-carrier protein] + NADP+ <=> 3-Oxohexanoyl-[acp] + NADPH + H+ (R04953, EC 1.1.1.100). Catalysed by 3-oxoacyl-[acyl-carrier protein] reductase: Mnod_1050, Mnod_1864, Mnod_2786, Mnod_3752, Mnod_6725, Mnod_7299, Mnod_8559.
7. (3R)-3-Hydroxyhexanoyl-[acyl-carrier protein] => trans-Hex-2-enoyl-[acp]. (3R)-3-Hydroxyhexanoyl-[acyl-carrier protein] <=> trans-Hex-2-enoyl-[acp] + H2O (R04954, EC 4.2.1.59). Catalysed by 3-hydroxyacyl-[acyl-carrier protein] dehydratase / trans-2-decenoyl-[acyl-carrier protein] isomerase: Mnod_0382; 3-hydroxyacyl-[acyl-carrier-protein] dehydratase: Mnod_1529, Mnod_1867.
8. trans-Hex-2-enoyl-[acp] => Hexanoyl-[acp]. Hexanoyl-[acp] + NAD+ <=> trans-Hex-2-enoyl-[acp] + NADH + H+ (R04955, EC 1.3.1.9). Catalysed by enoyl-[acyl-carrier protein] reductase I: Mnod_0384, Mnod_0682, Mnod_6912. Alternatively: Hexanoyl-[acp] + NADP+ <=> trans-Hex-2-enoyl-[acp] + NADPH + H+ (R04956, EC 1.3.1.10). Catalysed by enoyl-[acyl-carrier protein] reductase I: Mnod_0384, Mnod_0682, Mnod_6912.
9. Hexanoyl-[acp] + Malonyl-[acyl-carrier protein] => 3-Oxooctanoyl-[acp]. Hexanoyl-[acp] + Malonyl-[acyl-carrier protein] <=> 3-Oxooctanoyl-[acp] + CO2 + Acyl-carrier protein (R04957, EC 2.3.1.179, 2.3.1.41). Catalysed by 3-oxoacyl-[acyl-carrier-protein] synthase I: Mnod_0383; 3-oxoacyl-[acyl-carrier-protein] synthase II: Mnod_1865, Mnod_1866, Mnod_2784, Mnod_8536.
10. 3-Oxooctanoyl-[acp] => (3R)-3-Hydroxyoctanoyl-[acyl-carrier protein]. (3R)-3-Hydroxyoctanoyl-[acyl-carrier protein] + NADP+ <=> 3-Oxooctanoyl-[acp] + NADPH + H+ (R04536, EC 1.1.1.100). Catalysed by 3-oxoacyl-[acyl-carrier protein] reductase: Mnod_1050, Mnod_1864, Mnod_2786, Mnod_3752, Mnod_6725, Mnod_7299, Mnod_8559.
11. (3R)-3-Hydroxyoctanoyl-[acyl-carrier protein] => trans-Oct-2-enoyl-[acp]. (3R)-3-Hydroxyoctanoyl-[acyl-carrier protein] <=> trans-Oct-2-enoyl-[acp] + H2O (R04537, EC 4.2.1.59). Catalysed by 3-hydroxyacyl-[acyl-carrier protein] dehydratase / trans-2-decenoyl-[acyl-carrier protein] isomerase: Mnod_0382; 3-hydroxyacyl-[acyl-carrier-protein] dehydratase: Mnod_1529, Mnod_1867.
12. trans-Oct-2-enoyl-[acp] => Octanoyl-[acp]. Octanoyl-[acp] + NAD+ <=> trans-Oct-2-enoyl-[acp] + NADH + H+ (R04958, EC 1.3.1.9). Catalysed by enoyl-[acyl-carrier protein] reductase I: Mnod_0384, Mnod_0682, Mnod_6912. Alternatively: Octanoyl-[acp] + NADP+ <=> trans-Oct-2-enoyl-[acp] + NADPH + H+ (R04959, EC 1.3.1.10). Catalysed by enoyl-[acyl-carrier protein] reductase I: Mnod_0384, Mnod_0682, Mnod_6912.
13. Octanoyl-[acp] + Malonyl-[acyl-carrier protein] => 3-Oxodecanoyl-[acp]. Octanoyl-[acp] + Malonyl-[acyl-carrier protein] <=> 3-Oxodecanoyl-[acp] + CO2 + Acyl-carrier protein (R04960, EC 2.3.1.179, 2.3.1.41). Catalysed by 3-oxoacyl-[acyl-carrier-protein] synthase I: Mnod_0383; 3-oxoacyl-[acyl-carrier-protein] synthase II: Mnod_1865, Mnod_1866, Mnod_2784, Mnod_8536.
14. 3-Oxodecanoyl-[acp] => (3R)-3-Hydroxydecanoyl-[acyl-carrier protein]. (3R)-3-Hydroxydecanoyl-[acyl-carrier protein] + NADP+ <=> 3-Oxodecanoyl-[acp] + NADPH (R04534, EC 1.1.1.100). Catalysed by 3-oxoacyl-[acyl-carrier protein] reductase: Mnod_1050, Mnod_1864, Mnod_2786, Mnod_3752, Mnod_6725, Mnod_7299, Mnod_8559.
15. (3R)-3-Hydroxydecanoyl-[acyl-carrier protein] => trans-Dec-2-enoyl-[acp]. (3R)-3-Hydroxydecanoyl-[acyl-carrier protein] <=> trans-Dec-2-enoyl-[acp] + H2O (R04535, EC 4.2.1.59). Catalysed by 3-hydroxyacyl-[acyl-carrier protein] dehydratase / trans-2-decenoyl-[acyl-carrier protein] isomerase: Mnod_0382; 3-hydroxyacyl-[acyl-carrier-protein] dehydratase: Mnod_1529, Mnod_1867.
16. trans-Dec-2-enoyl-[acp] => Decanoyl-[acp]. Decanoyl-[acp] + NAD+ <=> trans-Dec-2-enoyl-[acp] + NADH + H+ (R04961, EC 1.3.1.9). Catalysed by enoyl-[acyl-carrier protein] reductase I: Mnod_0384, Mnod_0682, Mnod_6912. Alternatively: Decanoyl-[acp] + NADP+ <=> trans-Dec-2-enoyl-[acp] + NADPH + H+ (R04962, EC 1.3.1.10). Catalysed by enoyl-[acyl-carrier protein] reductase I: Mnod_0384, Mnod_0682, Mnod_6912.
17. Decanoyl-[acp] + Malonyl-[acyl-carrier protein] => 3-Oxododecanoyl-[acp]. Decanoyl-[acp] + Malonyl-[acyl-carrier protein] <=> 3-Oxododecanoyl-[acp] + CO2 + Acyl-carrier protein (R04963, EC 2.3.1.179, 2.3.1.41). Catalysed by 3-oxoacyl-[acyl-carrier-protein] synthase I: Mnod_0383; 3-oxoacyl-[acyl-carrier-protein] synthase II: Mnod_1865, Mnod_1866, Mnod_2784, Mnod_8536.
18. 3-Oxododecanoyl-[acp] => (3R)-3-Hydroxydodecanoyl-[acyl-carrier protein]. (3R)-3-Hydroxydodecanoyl-[acyl-carrier protein] + NADP+ <=> 3-Oxododecanoyl-[acp] + NADPH + H+ (R04964, EC 1.1.1.100). Catalysed by 3-oxoacyl-[acyl-carrier protein] reductase: Mnod_1050, Mnod_1864, Mnod_2786, Mnod_3752, Mnod_6725, Mnod_7299, Mnod_8559.
19. (3R)-3-Hydroxydodecanoyl-[acyl-carrier protein] => trans-Dodec-2-enoyl-[acp]. (3R)-3-Hydroxydodecanoyl-[acyl-carrier protein] <=> trans-Dodec-2-enoyl-[acp] + H2O (R04965, EC 4.2.1.59). Catalysed by 3-hydroxyacyl-[acyl-carrier protein] dehydratase / trans-2-decenoyl-[acyl-carrier protein] isomerase: Mnod_0382; 3-hydroxyacyl-[acyl-carrier-protein] dehydratase: Mnod_1529, Mnod_1867.
20. trans-Dodec-2-enoyl-[acp] => Dodecanoyl-[acyl-carrier protein]. Dodecanoyl-[acyl-carrier protein] + NAD+ <=> trans-Dodec-2-enoyl-[acp] + NADH + H+ (R04724, EC 1.3.1.9). Catalysed by enoyl-[acyl-carrier protein] reductase I: Mnod_0384, Mnod_0682, Mnod_6912. Alternatively: Dodecanoyl-[acyl-carrier protein] + NADP+ <=> trans-Dodec-2-enoyl-[acp] + NADPH + H+ (R04725, EC 1.3.1.10). Catalysed by enoyl-[acyl-carrier protein] reductase I: Mnod_0384, Mnod_0682, Mnod_6912.
21. Dodecanoyl-[acyl-carrier protein] + Malonyl-[acyl-carrier protein] => 3-Oxotetradecanoyl-[acp]. Dodecanoyl-[acyl-carrier protein] + Malonyl-[acyl-carrier protein] <=> 3-Oxotetradecanoyl-[acp] + CO2 + Acyl-carrier protein (R04726, EC 2.3.1.179, 2.3.1.41). Catalysed by 3-oxoacyl-[acyl-carrier-protein] synthase I: Mnod_0383; 3-oxoacyl-[acyl-carrier-protein] synthase II: Mnod_1865, Mnod_1866, Mnod_2784, Mnod_8536.
22. 3-Oxotetradecanoyl-[acp] => (3R)-3-Hydroxytetradecanoyl-[acyl-carrier protein]. (3R)-3-Hydroxytetradecanoyl-[acyl-carrier protein] + NADP+ <=> 3-Oxotetradecanoyl-[acp] + NADPH + H+ (R04566, EC 1.1.1.100). Catalysed by 3-oxoacyl-[acyl-carrier protein] reductase: Mnod_1050, Mnod_1864, Mnod_2786, Mnod_3752, Mnod_6725, Mnod_7299, Mnod_8559.
23. (3R)-3-Hydroxytetradecanoyl-[acyl-carrier protein] => trans-Tetradec-2-enoyl-[acp]. (3R)-3-Hydroxytetradecanoyl-[acyl-carrier protein] <=> trans-Tetradec-2-enoyl-[acp] + H2O (R04568, EC 4.2.1.59). Catalysed by 3-hydroxyacyl-[acyl-carrier protein] dehydratase / trans-2-decenoyl-[acyl-carrier protein] isomerase: Mnod_0382; 3-hydroxyacyl-[acyl-carrier-protein] dehydratase: Mnod_1529, Mnod_1867.
24. trans-Tetradec-2-enoyl-[acp] => Tetradecanoyl-[acp]. Tetradecanoyl-[acp] + NAD+ <=> trans-Tetradec-2-enoyl-[acp] + NADH + H+ (R04966, EC 1.3.1.9). Catalysed by enoyl-[acyl-carrier protein] reductase I: Mnod_0384, Mnod_0682, Mnod_6912. Alternatively: Tetradecanoyl-[acp] + NADP+ <=> trans-Tetradec-2-enoyl-[acp] + NADPH + H+ (R04967, EC 1.3.1.10). Catalysed by enoyl-[acyl-carrier protein] reductase I: Mnod_0384, Mnod_0682, Mnod_6912.
25. Tetradecanoyl-[acp] + Malonyl-[acyl-carrier protein] => 3-Oxohexadecanoyl-[acp]. Tetradecanoyl-[acp] + Malonyl-[acyl-carrier protein] <=> 3-Oxohexadecanoyl-[acp] + CO2 + Acyl-carrier protein (R04968, EC 2.3.1.179, 2.3.1.41). Catalysed by 3-oxoacyl-[acyl-carrier-protein] synthase I: Mnod_0383; 3-oxoacyl-[acyl-carrier-protein] synthase II: Mnod_1865, Mnod_1866, Mnod_2784, Mnod_8536.
26. 3-Oxohexadecanoyl-[acp] => (3R)-3-Hydroxypalmitoyl-[acyl-carrier protein]. (3R)-3-Hydroxypalmitoyl-[acyl-carrier protein] + NADP+ <=> 3-Oxohexadecanoyl-[acp] + NADPH + H+ (R04543, EC 1.1.1.100). Catalysed by 3-oxoacyl-[acyl-carrier protein] reductase: Mnod_1050, Mnod_1864, Mnod_2786, Mnod_3752, Mnod_6725, Mnod_7299, Mnod_8559.
27. (3R)-3-Hydroxypalmitoyl-[acyl-carrier protein] => trans-Hexadec-2-enoyl-[acp]. (3R)-3-Hydroxypalmitoyl-[acyl-carrier protein] <=> trans-Hexadec-2-enoyl-[acp] + H2O (R04544, EC 4.2.1.59). Catalysed by 3-hydroxyacyl-[acyl-carrier protein] dehydratase / trans-2-decenoyl-[acyl-carrier protein] isomerase: Mnod_0382; 3-hydroxyacyl-[acyl-carrier-protein] dehydratase: Mnod_1529, Mnod_1867.
28. trans-Hexadec-2-enoyl-[acp] => Hexadecanoyl-[acp]. Hexadecanoyl-[acp] + NAD+ <=> trans-Hexadec-2-enoyl-[acp] + NADH + H+ (R04969, EC 1.3.1.9). Catalysed by enoyl-[acyl-carrier protein] reductase I: Mnod_0384, Mnod_0682, Mnod_6912. Alternatively: Hexadecanoyl-[acp] + NADP+ <=> trans-Hexadec-2-enoyl-[acp] + NADPH + H+ (R04970, EC 1.3.1.10). Catalysed by enoyl-[acyl-carrier protein] reductase I: Mnod_0384, Mnod_0682, Mnod_6912.

beta-Oxidation (module M00087, complete in this genome):
1. Palmitoyl-CoA => trans-Hexadec-2-enoyl-CoA. Palmitoyl-CoA + FAD <=> trans-Hexadec-2-enoyl-CoA + FADH2 (R01279, EC 1.3.8.7). Catalysed by acyl-CoA dehydrogenase: Mnod_1203, Mnod_4413, Mnod_4418, Mnod_4672, Mnod_6788, Mnod_7774.
2. trans-Hexadec-2-enoyl-CoA <=> (S)-3-Hydroxyhexadecanoyl-CoA. (S)-3-Hydroxyhexadecanoyl-CoA <=> trans-Hexadec-2-enoyl-CoA + H2O (R04738, EC 4.2.1.17). Catalysed by enoyl-CoA hydratase: Mnod_0153; 3-hydroxyacyl-CoA dehydrogenase / enoyl-CoA hydratase / 3-hydroxybutyryl-CoA epimerase: Mnod_5242.
3. (S)-3-Hydroxyhexadecanoyl-CoA <=> 3-Oxopalmitoyl-CoA. (S)-3-Hydroxyhexadecanoyl-CoA + NAD+ <=> 3-Oxopalmitoyl-CoA + NADH + H+ (R04737, EC 1.1.1.35). Catalysed by 3-hydroxyacyl-CoA dehydrogenase / enoyl-CoA hydratase / 3-hydroxybutyryl-CoA epimerase: Mnod_5242; 3-hydroxyacyl-CoA dehydrogenase: Mnod_3360, Mnod_5442.
4. 3-Oxopalmitoyl-CoA <=> Tetradecanoyl-CoA + Acetyl-CoA. Tetradecanoyl-CoA + Acetyl-CoA <=> CoA + 3-Oxopalmitoyl-CoA (R03991, EC 2.3.1.16). Catalysed by acetyl-CoA acyltransferase: Mnod_5443.
5. Tetradecanoyl-CoA => trans-Tetradec-2-enoyl-CoA. Tetradecanoyl-CoA + FAD <=> trans-Tetradec-2-enoyl-CoA + FADH2 (R03990, EC 1.3.8.7). Catalysed by acyl-CoA dehydrogenase: Mnod_1203, Mnod_4413, Mnod_4418, Mnod_4672, Mnod_6788, Mnod_7774.
6. trans-Tetradec-2-enoyl-CoA <=> (S)-3-Hydroxytetradecanoyl-CoA. (S)-3-Hydroxytetradecanoyl-CoA <=> trans-Tetradec-2-enoyl-CoA + H2O (R04740, EC 4.2.1.17). Catalysed by enoyl-CoA hydratase: Mnod_0153; 3-hydroxyacyl-CoA dehydrogenase / enoyl-CoA hydratase / 3-hydroxybutyryl-CoA epimerase: Mnod_5242.
7. (S)-3-Hydroxytetradecanoyl-CoA <=> 3-Oxotetradecanoyl-CoA. (S)-3-Hydroxytetradecanoyl-CoA + NAD+ <=> 3-Oxotetradecanoyl-CoA + NADH (R04739, EC 1.1.1.35). Catalysed by 3-hydroxyacyl-CoA dehydrogenase / enoyl-CoA hydratase / 3-hydroxybutyryl-CoA epimerase: Mnod_5242; 3-hydroxyacyl-CoA dehydrogenase: Mnod_3360, Mnod_5442.
8. 3-Oxotetradecanoyl-CoA <=> Lauroyl-CoA + Acetyl-CoA. Lauroyl-CoA + Acetyl-CoA <=> CoA + 3-Oxotetradecanoyl-CoA (R03858, EC 2.3.1.16). Catalysed by acetyl-CoA acyltransferase: Mnod_5443.
9. Lauroyl-CoA => 2-trans-Dodecenoyl-CoA. Lauroyl-CoA + FAD <=> 2-trans-Dodecenoyl-CoA + FADH2 (R03857, EC 1.3.8.7). Catalysed by acyl-CoA dehydrogenase: Mnod_1203, Mnod_4413, Mnod_4418, Mnod_4672, Mnod_6788, Mnod_7774.
10. 2-trans-Dodecenoyl-CoA <=> (S)-3-Hydroxydodecanoyl-CoA. (S)-3-Hydroxydodecanoyl-CoA <=> 2-trans-Dodecenoyl-CoA + H2O (R04170, EC 4.2.1.17). Catalysed by enoyl-CoA hydratase: Mnod_0153; 3-hydroxyacyl-CoA dehydrogenase / enoyl-CoA hydratase / 3-hydroxybutyryl-CoA epimerase: Mnod_5242.
11. (S)-3-Hydroxydodecanoyl-CoA <=> 3-Oxododecanoyl-CoA. (S)-3-Hydroxydodecanoyl-CoA + NAD+ <=> 3-Oxododecanoyl-CoA + NADH + H+ (R04741, EC 1.1.1.35). Catalysed by 3-hydroxyacyl-CoA dehydrogenase / enoyl-CoA hydratase / 3-hydroxybutyryl-CoA epimerase: Mnod_5242; 3-hydroxyacyl-CoA dehydrogenase: Mnod_3360, Mnod_5442.
12. 3-Oxododecanoyl-CoA <=> Decanoyl-CoA + Acetyl-CoA. Decanoyl-CoA + Acetyl-CoA <=> CoA + 3-Oxododecanoyl-CoA (R04742, EC 2.3.1.16). Catalysed by acetyl-CoA acyltransferase: Mnod_5443.
13. Decanoyl-CoA => trans-Dec-2-enoyl-CoA. Decanoyl-CoA + FAD <=> trans-Dec-2-enoyl-CoA + FADH2 (R04754, EC 1.3.8.7). Catalysed by acyl-CoA dehydrogenase: Mnod_1203, Mnod_4413, Mnod_4418, Mnod_4672, Mnod_6788, Mnod_7774.
14. trans-Dec-2-enoyl-CoA <=> (S)-Hydroxydecanoyl-CoA. (S)-Hydroxydecanoyl-CoA <=> trans-Dec-2-enoyl-CoA + H2O (R04744, EC 4.2.1.17). Catalysed by enoyl-CoA hydratase: Mnod_0153; 3-hydroxyacyl-CoA dehydrogenase / enoyl-CoA hydratase / 3-hydroxybutyryl-CoA epimerase: Mnod_5242.
15. (S)-Hydroxydecanoyl-CoA <=> 3-Oxodecanoyl-CoA. (S)-Hydroxydecanoyl-CoA + NAD+ <=> 3-Oxodecanoyl-CoA + NADH + H+ (R04743, EC 1.1.1.35). Catalysed by 3-hydroxyacyl-CoA dehydrogenase: Mnod_3360, Mnod_5442.
16. 3-Oxodecanoyl-CoA <=> Octanoyl-CoA + Acetyl-CoA. Octanoyl-CoA + Acetyl-CoA <=> CoA + 3-Oxodecanoyl-CoA (R03778, EC 2.3.1.16). Catalysed by acetyl-CoA acyltransferase: Mnod_5443.
17. Octanoyl-CoA => trans-Oct-2-enoyl-CoA. Octanoyl-CoA + FAD <=> trans-Oct-2-enoyl-CoA + FADH2 (R03777, EC 1.3.8.7). Catalysed by acyl-CoA dehydrogenase: Mnod_1203, Mnod_4413, Mnod_4418, Mnod_4672, Mnod_6788, Mnod_7774.
18. trans-Oct-2-enoyl-CoA <=> (S)-3-Hydroxyoctanoyl-CoA. (S)-3-Hydroxyoctanoyl-CoA <=> trans-Oct-2-enoyl-CoA + H2O (R04746, EC 4.2.1.17). Catalysed by enoyl-CoA hydratase: Mnod_0153; 3-hydroxyacyl-CoA dehydrogenase / enoyl-CoA hydratase / 3-hydroxybutyryl-CoA epimerase: Mnod_5242.
19. (S)-3-Hydroxyoctanoyl-CoA <=> 3-Oxooctanoyl-CoA. (S)-3-Hydroxyoctanoyl-CoA + NAD+ <=> 3-Oxooctanoyl-CoA + NADH + H+ (R04745, EC 1.1.1.35). Catalysed by 3-hydroxyacyl-CoA dehydrogenase / enoyl-CoA hydratase / 3-hydroxybutyryl-CoA epimerase: Mnod_5242; 3-hydroxyacyl-CoA dehydrogenase: Mnod_3360, Mnod_5442.
20. 3-Oxooctanoyl-CoA <=> Hexanoyl-CoA + Acetyl-CoA. Hexanoyl-CoA + Acetyl-CoA <=> CoA + 3-Oxooctanoyl-CoA (R04747, EC 2.3.1.16). Catalysed by acetyl-CoA acyltransferase: Mnod_5443.
21. Hexanoyl-CoA => trans-Hex-2-enoyl-CoA. Hexanoyl-CoA + FAD <=> trans-Hex-2-enoyl-CoA + FADH2 (R04751, EC 1.3.8.1, 1.3.8.7). Catalysed by butyryl-CoA dehydrogenase: Mnod_3635; acyl-CoA dehydrogenase: Mnod_1203, Mnod_4413, Mnod_4418, Mnod_4672, Mnod_6788, Mnod_7774.
22. trans-Hex-2-enoyl-CoA <=> (S)-Hydroxyhexanoyl-CoA. (S)-Hydroxyhexanoyl-CoA <=> trans-Hex-2-enoyl-CoA + H2O (R04749, EC 4.2.1.17). Catalysed by enoyl-CoA hydratase: Mnod_0153; 3-hydroxyacyl-CoA dehydrogenase / enoyl-CoA hydratase / 3-hydroxybutyryl-CoA epimerase: Mnod_5242.
23. (S)-Hydroxyhexanoyl-CoA <=> 3-Oxohexanoyl-CoA. (S)-Hydroxyhexanoyl-CoA + NAD+ <=> 3-Oxohexanoyl-CoA + NADH + H+ (R04748, EC 1.1.1.35). Catalysed by 3-hydroxyacyl-CoA dehydrogenase / enoyl-CoA hydratase / 3-hydroxybutyryl-CoA epimerase: Mnod_5242; 3-hydroxyacyl-CoA dehydrogenase: Mnod_3360, Mnod_5442.
24. 3-Oxohexanoyl-CoA <=> Butanoyl-CoA + Acetyl-CoA. Acetyl-CoA + Butanoyl-CoA <=> CoA + 3-Oxohexanoyl-CoA (R01177, EC 2.3.1.16, 2.3.1.9). Catalysed by acetyl-CoA C-acetyltransferase: Mnod_3077, Mnod_3980, Mnod_4781, Mnod_5240, Mnod_5443, Mnod_5917, Mnod_6744, Mnod_7471.
25. Butanoyl-CoA <=> Crotonoyl-CoA. Butanoyl-CoA + FAD <=> FADH2 + Crotonoyl-CoA (R01175, EC 1.3.8.1, 1.3.8.7). Catalysed by butyryl-CoA dehydrogenase: Mnod_3635; acyl-CoA dehydrogenase: Mnod_1203, Mnod_4413, Mnod_4418, Mnod_4672, Mnod_6788, Mnod_7774.
26. Crotonoyl-CoA <=> (S)-3-Hydroxybutanoyl-CoA. (S)-3-Hydroxybutanoyl-CoA <=> Crotonoyl-CoA + H2O (R03026, EC 4.2.1.17). Catalysed by enoyl-CoA hydratase: Mnod_0153; 3-hydroxyacyl-CoA dehydrogenase / enoyl-CoA hydratase / 3-hydroxybutyryl-CoA epimerase: Mnod_5242.
27. (S)-3-Hydroxybutanoyl-CoA <=> Acetoacetyl-CoA. (S)-3-Hydroxybutanoyl-CoA + NAD+ <=> Acetoacetyl-CoA + NADH + H+ (R01975, EC 1.1.1.35). Catalysed by 3-hydroxyacyl-CoA dehydrogenase / enoyl-CoA hydratase / 3-hydroxybutyryl-CoA epimerase: Mnod_5242; 3-hydroxyacyl-CoA dehydrogenase: Mnod_3360, Mnod_5442.
28. Acetoacetyl-CoA <=> Acetyl-CoA. 2 Acetyl-CoA <=> CoA + Acetoacetyl-CoA (R00238, EC 2.3.1.16, 2.3.1.9). Catalysed by acetyl-CoA C-acetyltransferase: Mnod_3077, Mnod_3980, Mnod_4781, Mnod_5240, Mnod_5443, Mnod_5917, Mnod_6744, Mnod_7471.

Fatty acid biosynthesis, initiation (module M00082, complete in this genome):
1. Acetyl-CoA => Malonyl-CoA. ATP + Acetyl-CoA + HCO3- <=> ADP + Orthophosphate + Malonyl-CoA (R00742, EC 6.4.1.2). Catalysed by acetyl-CoA carboxylase, biotin carboxylase subunit: Mnod_0898, Mnod_6042; acetyl-CoA carboxylase carboxyl transferase subunit alpha: Mnod_4594; acetyl-CoA carboxylase carboxyl transferase subunit beta: Mnod_1622; acetyl-CoA carboxylase biotin carboxyl carrier protein: Mnod_0897, Mnod_0901, Mnod_6043.
2. Malonyl-CoA => Malonyl-[acyl-carrier protein]. Malonyl-CoA + Acyl-carrier protein <=> CoA + Malonyl-[acyl-carrier protein] (R01626, EC 2.3.1.39). Catalysed by [acyl-carrier-protein] S-malonyltransferase: Mnod_2787, Mnod_3157.
3. From the substrate of step 1: Acetyl-CoA => Acetyl-[acyl-carrier protein]. Reaction R01624. No gene is listed for this step.
4. Acetyl-[acyl-carrier protein] + Malonyl-[acyl-carrier protein] => Acetoacetyl-[acp]. Reaction R04355 (Mnod_0383, Mnod_1865, Mnod_1866, Mnod_2784, Mnod_8536), as in step 1 of module M00083.
Alternative to steps 3-4: Acetyl-CoA + Malonyl-[acyl-carrier protein] => Acetoacetyl-[acp]. Acetyl-CoA + Malonyl-[acyl-carrier protein] <=> Acetoacetyl-[acp] + CoA + CO2 (R10707, EC 2.3.1.180). Catalysed by 3-oxoacyl-[acyl-carrier-protein] synthase III: Mnod_7075.

Further reactions:
Hexadecanoic acid => Palmitoyl-CoA. ATP + Hexadecanoic acid + CoA <=> AMP + Palmitoyl-CoA + Diphosphate (R01280, EC 6.2.1.3). Catalysed by long-chain-fatty-acid---CoA ligase: Mnod_0297, Mnod_0805, Mnod_5833, Mnod_6458.
Hexadecanoyl-[acp] => 3-Oxostearoyl-[acp]. Hexadecanoyl-[acp] + Malonyl-[acyl-carrier protein] <=> 3-Oxostearoyl-[acp] + Acyl-carrier protein + CO2 (R07762, EC 2.3.1.179, 2.3.1.41). Catalysed by 3-oxoacyl-[acyl-carrier-protein] synthase I: Mnod_0383; 3-oxoacyl-[acyl-carrier-protein] synthase II: Mnod_1865, Mnod_1866, Mnod_2784, Mnod_8536.
3-Oxostearoyl-[acp] => (3R)-3-Hydroxyoctadecanoyl-[acyl-carrier protein]. 3-Oxostearoyl-[acp] + NADPH + H+ <=> (3R)-3-Hydroxyoctadecanoyl-[acyl-carrier protein] + NADP+ (R07763, EC 1.1.1.100). Catalysed by 3-oxoacyl-[acyl-carrier protein] reductase: Mnod_1050, Mnod_1864, Mnod_2786, Mnod_3752, Mnod_6725, Mnod_7299, Mnod_8559.
(3R)-3-Hydroxyoctadecanoyl-[acyl-carrier protein] => (2E)-Octadecenoyl-[acp]. (3R)-3-Hydroxyoctadecanoyl-[acyl-carrier protein] <=> (2E)-Octadecenoyl-[acp] + H2O (R07764, EC 2.3.1.-, 4.2.1.-). Catalysed by 3-hydroxyacyl-[acyl-carrier-protein] dehydratase: Mnod_1529, Mnod_1867.
(2E)-Octadecenoyl-[acp] => Octadecanoyl-[acyl-carrier protein]. (2E)-Octadecenoyl-[acp] + NADH + H+ <=> Octadecanoyl-[acyl-carrier protein] + NAD+ (R07765, EC 1.3.1.9). Catalysed by enoyl-[acyl-carrier protein] reductase I: Mnod_0384, Mnod_0682, Mnod_6912.

Modules complete in this genome:
beta-Oxidation, acyl-CoA synthesis (M00086)
Fatty acid biosynthesis, initiation (M00082)
Fatty acid biosynthesis, elongation (M00083)
beta-Oxidation (M00087)
